One subsystem of AGORA2 Escherichia coli KTE46, a genome-scale metabolic model of Escherichia coli KTE46, version 2.01: 31 reactions and 32 genes.

- phosphate + Sucrose <=> D-Fructose + D-Glucose 1-phosphate in the cytosol. Glucosyltransferase IV, reversible (EC 2.4.1.-), encoded by WP_001441953.1.
- D-Arabinose 5-phosphate + H2O + Phosphoenolpyruvate <=> 3-Deoxy-D-manno-octulosonate 8-phosphate + phosphate in the cytosol. 3-deoxy-D-manno-octulosonic-acid 8-phosphate synthease, reversible (EC 2.5.1.55), encoded by A1S1_RS16805.
- H2O + 3-Deoxy-D-manno-octulosonate 8-phosphate => 3-Deoxy-D-manno-2-octulosonate + phosphate in the cytosol. 3-deoxy-manno-octulosonate-8-phosphatase (EC 3.1.3.45), encoded by A1S1_RS07110.
- CTP + 3-Deoxy-D-manno-2-octulosonate => CMP-3-deoxy-D-manno-octulosonate + Diphosphate in the cytosol. 3-deoxy-manno-octulosonate cytidylyltransferase (EC 2.7.7.38), encoded by (A1S1_RS18690 or A1S1_RS08360 or WP_000030761.1 or WP_000011608.1) or (A1S1_RS00150 or WP_000922441.1).
- CMP-3-deoxy-D-manno-octulosonate + KDO-lipid IV(A) <=> CMP + H+ + KDO(2)-lipid IV(A) in the cytosol. 3-deoxy-D-manno-octulosonic acid transferase (EC 2.4.99.13), no gene assigned.
- Dodecanoyl-ACP (n-C12:0ACP) + KDO(2)-lipid IV(A) => acyl carrier protein + KDO(2)-lipid IV(A) with laurate in the cytosol. Endotoxin Synthesis (lauroyl transferase) (EC 2.3.1.-), encoded by A1S1_RS17820 or A1S1_RS11480 or A1S1_RS14235 or WP_001295958.1.
- KDO(2)-lipid IV(A) with laurate + Myristoyl-ACP (n-C14:0ACP) => acyl carrier protein + KDO(2)-lipid (A) in the cytosol. Endotoxin Synthesis (myristoyl transferase) (EC 2.3.1.-), encoded by WP_001296141.1.
- ADP-L-glycero-D-manno-heptose + KDO(2)-lipid (A) => ADP + H+ + heptosyl-kdo2-lipidA in the cytosol. heptosyltransferase I (LPS core synthesis) (EC 2.4.1.-), encoded by A1S1_RS04970.
- ADP-L-glycero-D-manno-heptose + heptosyl-kdo2-lipidA => ADP + H+ + heptosyl-heptosyl-kdo2-lipidA in the cytosol. heptosyltransferase II (LPS core synthesis) (EC 2.4.1.-), encoded by A1S1_RS04975.
- ATP + heptosyl-heptosyl-kdo2-lipidA => ADP + H+ + phospho-heptosyl-heptosyl-kdo2-lipidA in the cytosol. LPS heptose kinase I (LPS core synthesis) (EC 2.7.1.166), encoded by A1S1_RS04935.
- ADP-L-glycero-D-manno-heptose + phospho-heptosyl-heptosyl-kdo2-lipidA => ADP + H+ + heptosyl-phospho-heptosyl-heptosyl-kdo2-lipidA in the cytosol. heptosyltransferase III (LPS core synthesis) (EC 2.4.1.-), encoded by A1S1_RS04925.
- ATP + heptosyl-phospho-heptosyl-heptosyl-kdo2-lipidA => ADP + H+ + phospho-heptosyl-phospho-heptosyl-heptosyl-kdo2-lipidA in the cytosol. LPS heptose kinase II (LPS core synthesis) (EC 2.7.1.167), encoded by A1S1_RS04950.
- CMP-3-deoxy-D-manno-octulosonate + phospho-heptosyl-phospho-heptosyl-heptosyl-kdo2-lipidA => CMP + H+ + kdo-phospho-heptosyl-phospho-heptosyl-heptosyl-kdo2-lipidA in the cytosol. 3-deoxy-D-manno-octulosonic acid transferase III (LPS core biosynthesis) (EC 2.4.99.12), no gene assigned.
- dTDP-L-rhamnose + kdo-phospho-heptosyl-phospho-heptosyl-heptosyl-kdo2-lipidA => dTDP + H+ + inner core oligosaccharide lipid A (E coli) in the cytosol. rhamnosyltransferase I (LPS core biosynthesis) (EC 2.4.1.-), no gene assigned.
- inner core oligosaccharide lipid A (E coli) + UDPglucose => glucosyl-inner core oligosaccharide lipid A + H+ + UDP in the cytosol. glucosyltransferase I (LPS core synthesis) (EC 2.4.1.-), encoded by A1S1_RS04930.
- glucosyl-inner core oligosaccharide lipid A + UDPglucose => galactosyl-glucosyl-inner core oligosaccharide lipid A + H+ + UDP in the cytosol. galactosyltransferase I (LPS core synthesis) (EC 2.4.1.-), no gene assigned.
- galactosyl-glucosyl-inner core oligosaccharide lipid A + UDPglucose => glucosyl-galactosyl-glucosyl-inner core oligosaccharide lipid A + H+ + UDP in the cytosol. glucosyltransferase II (LPS core synthesis) (EC 2.4.1.-), no gene assigned.
- glucosyl-galactosyl-glucosyl-inner core oligosaccharide lipid A + UDPglucose => glucosyl-glucosyl-galactosyl-glucosyl-inner core oligosaccharide lipid A + H+ + UDP in the cytosol. glucosyltransferase III (LPS core synthesis) (EC 2.4.1.-), encoded by A1S1_RS04955.
- ADP-L-glycero-D-manno-heptose + glucosyl-glucosyl-galactosyl-glucosyl-inner core oligosaccharide lipid A => ADP + core oligosaccharide lipid A + H+ in the cytosol. heptosyltransferase IV (LPS core synthesis) (EC 2.4.1.56), no gene assigned.
- CMP-3-deoxy-D-manno-octulosonate + 2,3,23-Tetrakis(beta-hydroxymyristoyl)-D-glucosaminyl-1,6-beta-D-glucosamine 1,4-bisphosphate => CMP + H+ + KDO-lipid IV(A) in the cytosol. 3-deoxy-D-manno-octulosonic acid transferase (EC 2.4.99.12), no gene assigned.
- Sedoheptulose 7-phosphate <=> D-Glycero-D-manno-heptose 7-phosphate in the cytosol. sedoheptulose 7-phosphate isomerase (reversible) (EC 5.3.1.-), no gene assigned.
- ATP + D-Glycero-D-manno-heptose 7-phosphate => ADP + D-Glycero-D-manno-heptose 1,7-bisphosphate + H+ in the cytosol. D-glycero-D-manno-heptose 7-phosphate kinase (EC 2.7.1.167, 2.7.7.70), no gene assigned.
- D-Glycero-D-manno-heptose 1,7-bisphosphate + H2O => D-Glycero-D-manno-heptose 1-phosphate + phosphate in the cytosol. D-glycero-D-manno-heptose 1,7-bisphosphate phosphatase (EC 3.1.3.82, 3.1.3.83), encoded by A1S1_RS00020 or WP_001350296.1.
- ATP + D-Glycero-D-manno-heptose 1-phosphate + H+ => ADP-D-glycero-D-manno-heptose + Diphosphate in the cytosol. D-glycero-D-manno-hepose 1-phosphate adenyltransferase (EC 2.7.1.167, 2.7.7.70), no gene assigned.
- ADP-D-glycero-D-manno-heptose => ADP-L-glycero-D-manno-heptose in the cytosol. ADP-D-glycero-D-manno-heptose epimerase (EC 5.1.3.20), encoded by A1S1_RS04980.
- dTDP-4-dehydro-6-deoxy-L-mannose(2-) + H+ + NADPH <=> dTDP-L-rhamnose + NADP+ in the cytosol. dTDP-4-dehydrorhamnose reductase, reversible (EC 1.1.1.133), no gene assigned.
- H2O + UDP-3-O-(3-hydroxytetradecanoyl)-N-acetylglucosamine => Acetate + UDP-3-O-(3-hydroxytetradecanoyl)-D-glucosamine in the cytosol. UDP-3-O-acetylglucosamine deacetylase (EC 3.5.1.108), encoded by A1S1_RS00550 or WP_000595482.1.
- (R)-3-Hydroxytetradecanoyl-[acyl-carrier protein] + UDP-3-O-(3-hydroxytetradecanoyl)-D-glucosamine => acyl carrier protein + H+ + UDP-2,3-bis(3-hydroxytetradecanoyl)glucosamine in the cytosol. UDP-3-O-(3-hydroxymyristoyl)glucosamine acyltransferase (EC 2.3.1.191), encoded by A1S1_RS00130.
- 2,3-Bis(3-hydroxytetradecanoyl)-beta-D-glucosaminyl 1-phosphate + UDP-2,3-bis(3-hydroxytetradecanoyl)glucosamine => H+ + Lipid A Disaccharide + UDP in the cytosol. Lipid A disaccaride synthase (EC 2.4.1.182), encoded by WP_000139678.1 or A1S1_RS00115.
- ATP + Lipid A Disaccharide => ADP + H+ + 2,3,23-Tetrakis(beta-hydroxymyristoyl)-D-glucosaminyl-1,6-beta-D-glucosamine 1,4-bisphosphate in the cytosol. Tetraacyldisaccharide 4kinase (EC 2.7.1.130), encoded by WP_000570546.1 or A1S1_RS18705.
- H2O + UDP-2,3-bis(3-hydroxytetradecanoyl)glucosamine => 2 H+ + 2,3-Bis(3-hydroxytetradecanoyl)-beta-D-glucosaminyl 1-phosphate + UMP in the cytosol. UDP-sugar hydrolase (EC 3.6.1.45), encoded by A1S1_RS20565.

Genes: A1S1_RS04980, A1S1_RS17820, A1S1_RS11480, A1S1_RS14235, WP_001295958.1, WP_001296141.1, A1S1_RS04930, A1S1_RS04955, WP_001441953.1, A1S1_RS00020, WP_001350296.1, A1S1_RS04935, A1S1_RS04950, A1S1_RS04970, A1S1_RS04975, A1S1_RS04925, A1S1_RS18690, A1S1_RS08360, WP_000030761.1, WP_000011608.1, A1S1_RS00150, WP_000922441.1, A1S1_RS07110, A1S1_RS16805, WP_000139678.1, A1S1_RS00115, WP_000570546.1, A1S1_RS18705, A1S1_RS00130, A1S1_RS00550, WP_000595482.1, A1S1_RS20565

Subsystem: Lipopolysaccharide biosynthesis